# Carbon metabolism - Clostridium tetani 12124569
KEGG pathway ctet01200
Organism: Clostridium tetani 12124569 (Prokaryotes > Bacteria > Clostridia > Clostridium)
The steps and any description are KEGG's general ones. This genome's genes are matched to them by orthology.
Class: Pathway map

Carbon metabolism is the most basic aspect of life. This map presents an overall view of central carbon metabolism, where the number of carbons is shown for each compound denoted by a circle, excluding a cofactor (CoA, CoM, THF, or THMPT) that is replaced by an asterisk. The map contains carbon utilization pathways of glycolysis (map00010), pentose phosphate pathway (map00030), and citrate cycle (map00020), and six known carbon fixation pathways (map00710 and map00720) as well as some pathways of methane metabolism (map00680). The six carbon fixation pathways are: (1) reductive pentose phosphate cycle (Calvin cycle) in plants and cyanobacteria that perform oxygenic photosynthesis, (2) reductive citrate cycle in photosynthetic green sulfur bacteria and some chemolithoautotrophs, (3) 3-hydroxypropionate bi-cycle in photosynthetic green nonsulfur bacteria, two variants of 4-hydroxybutyrate pathways in Crenarchaeota called (4) hydroxypropionate-hydroxybutyrate cycle and (5) dicarboxylate-hydroxybutyrate cycle, and (6) reductive acetyl-CoA pathway in methanogenic bacteria.

## Glycolysis (Embden-Meyerhof pathway), glucose => pyruvate (module M00001, complete in this genome)
1) alpha-D-Glucose => alpha-D-Glucose 6-phosphate. ATP + alpha-D-Glucose <=> ADP + alpha-D-Glucose 6-phosphate (R01786, EC 2.7.1.2). Catalysed by glucokinase: BN906_00231.
2) alpha-D-Glucose 6-phosphate <=> D-Fructose 6-phosphate (R13199, EC 5.3.1.9). Catalysed by glucose-6-phosphate isomerase: pgi (BN906_02627).
3) D-Fructose 6-phosphate => D-Fructose 1,6-bisphosphate. ATP + D-Fructose 6-phosphate <=> ADP + D-Fructose 1,6-bisphosphate (R00756, EC 2.7.1.11). Catalysed by 6-phosphofructokinase 1: pfkA (BN906_02733).
4) D-Fructose 1,6-bisphosphate <=> Glycerone phosphate + D-Glyceraldehyde 3-phosphate (R01068, EC 4.1.2.13). Catalysed by fructose-bisphosphate aldolase, class II: BN906_00364, BN906_00533.
5) Glycerone phosphate <=> D-Glyceraldehyde 3-phosphate. D-Glyceraldehyde 3-phosphate <=> Glycerone phosphate (R01015, EC 5.3.1.1). Catalysed by triosephosphate isomerase (TIM): tpiA (BN906_00402).
6) D-Glyceraldehyde 3-phosphate <=> 3-Phospho-D-glyceroyl phosphate. D-Glyceraldehyde 3-phosphate + Orthophosphate + NAD+ <=> 3-Phospho-D-glyceroyl phosphate + NADH + H+ (R01061, EC 1.2.1.12). Catalysed by glyceraldehyde 3-phosphate dehydrogenase (phosphorylating): BN906_00400.
7) 3-Phospho-D-glyceroyl phosphate <=> 3-Phospho-D-glycerate. ATP + 3-Phospho-D-glycerate <=> ADP + 3-Phospho-D-glyceroyl phosphate (R01512, EC 2.7.2.3). Catalysed by phosphoglycerate kinase: pgk (BN906_00401).
8) 3-Phospho-D-glycerate <=> 2-Phospho-D-glycerate. 2-Phospho-D-glycerate <=> 3-Phospho-D-glycerate (R01518, EC 5.4.2.12). Catalysed by 2,3-bisphosphoglycerate-independent phosphoglycerate mutase: BN906_00403.
9) 2-Phospho-D-glycerate <=> Phosphoenolpyruvate. 2-Phospho-D-glycerate <=> Phosphoenolpyruvate + H2O (R00658, EC 4.2.1.11). Catalysed by enolase 1/2/3: eno (BN906_00405).
10) Phosphoenolpyruvate => Pyruvate. ATP + Pyruvate <=> ADP + Phosphoenolpyruvate (R00200, EC 2.7.1.40). Catalysed by pyruvate kinase: BN906_02732.

## Pentose phosphate pathway, non-oxidative phase, fructose-6P => ribose-5P (module M00007, complete in this genome)
1) D-Fructose 6-phosphate + D-Glyceraldehyde 3-phosphate <=> D-Erythrose 4-phosphate + D-Xylulose 5-phosphate (R01067, EC 2.2.1.1). Catalysed by transketolase: BN906_01435.
2) D-Erythrose 4-phosphate + D-Fructose 6-phosphate <=> Sedoheptulose 7-phosphate + D-Glyceraldehyde 3-phosphate. Sedoheptulose 7-phosphate + D-Glyceraldehyde 3-phosphate <=> D-Erythrose 4-phosphate + D-Fructose 6-phosphate (R08575, EC 2.2.1.2). Catalysed by transaldolase: BN906_00229.
3) Sedoheptulose 7-phosphate + D-Glyceraldehyde 3-phosphate <=> D-Ribose 5-phosphate + D-Xylulose 5-phosphate (R01641, EC 2.2.1.1). Catalysed by transketolase: BN906_01435.
4) D-Xylulose 5-phosphate <=> D-Ribulose 5-phosphate. D-Ribulose 5-phosphate <=> D-Xylulose 5-phosphate (R01529, EC 5.1.3.1). Catalysed by ribulose-phosphate 3-epimerase: BN906_01316.
5) D-Ribulose 5-phosphate <=> D-Ribose 5-phosphate. D-Ribose 5-phosphate <=> D-Ribulose 5-phosphate (R01056, EC 5.3.1.6). Catalysed by ribose 5-phosphate isomerase B: BN906_00320.

## Pyruvate oxidation, pyruvate => acetyl-CoA (module M00307, complete in this genome)
1) Pyruvate + Thiamin diphosphate => 2-(alpha-Hydroxyethyl)thiamine diphosphate. Reaction R00014. No gene is listed for this step.
2) 2-(alpha-Hydroxyethyl)thiamine diphosphate + Enzyme N6-(lipoyl)lysine => [Dihydrolipoyllysine-residue acetyltransferase] S-acetyldihydrolipoyllysine + Thiamin diphosphate. Reaction R03270. No gene is listed for this step.
3) [Dihydrolipoyllysine-residue acetyltransferase] S-acetyldihydrolipoyllysine => Acetyl-CoA + Enzyme N6-(dihydrolipoyl)lysine. Reaction R02569. No gene is listed for this step.
- Alternative to steps 1-3: Pyruvate => Acetyl-CoA. Pyruvate + CoA + NAD+ <=> Acetyl-CoA + CO2 + NADH + H+ (R00209, EC 1.2.1.104). Catalysed by dihydrolipoyl dehydrogenase: BN906_02244. Alternatively: 2 Reduced ferredoxin + Acetyl-CoA + CO2 + 2 H+ <=> 2 Oxidized ferredoxin + Pyruvate + CoA (R01196, EC 1.2.7.1). Catalysed by pyruvate ferredoxin oxidoreductase alpha subunit: porA (BN906_02773); pyruvate ferredoxin oxidoreductase beta subunit: porB (BN906_02772); pyruvate ferredoxin oxidoreductase delta subunit: porD (BN906_02774); pyruvate ferredoxin oxidoreductase gamma subunit: porC (BN906_02775); pyruvate-ferredoxin/flavodoxin oxidoreductase: BN906_01235, BN906_01886. Alternatively: Pyruvate + CoA + Oxidized flavodoxin <=> Acetyl-CoA + CO2 + Reduced flavodoxin (R10866, EC 1.2.8.1). Catalysed by pyruvate-ferredoxin/flavodoxin oxidoreductase: BN906_01235, BN906_01886.
4) Enzyme N6-(dihydrolipoyl)lysine => Enzyme N6-(lipoyl)lysine. Enzyme N6-(dihydrolipoyl)lysine + NAD+ <=> Enzyme N6-(lipoyl)lysine + NADH + H+ (R07618, EC 1.8.1.4). Catalysed by dihydrolipoyl dehydrogenase: BN906_02244.

## Cysteine biosynthesis, serine => cysteine (module M00021, complete in this genome)
1) L-Serine => O-Acetyl-L-serine. L-Serine + Acetyl-CoA <=> O-Acetyl-L-serine + CoA (R00586, EC 2.3.1.30). Catalysed by serine O-acetyltransferase: BN906_00374.
2) O-Acetyl-L-serine + Hydrogen sulfide => L-Cysteine. O-Acetyl-L-serine + Hydrogen sulfide <=> L-Cysteine + Acetate (R00897, EC 2.5.1.47). Catalysed by cysteine synthase: BN906_01450.

## Phosphate acetyltransferase-acetate kinase pathway, acetyl-CoA => acetate (module M00579, complete in this genome)
1) Acetyl-CoA <=> Acetyl phosphate. Acetyl-CoA + Orthophosphate <=> CoA + Acetyl phosphate (R00230, EC 2.3.1.8). Catalysed by phosphate acetyltransferase: eutD (BN906_01328); putative phosphotransacetylase: BN906_02357.
2) Acetyl phosphate <=> Acetate. ATP + Acetate <=> ADP + Acetyl phosphate (R00315, EC 2.7.2.1). Catalysed by acetate kinase: BN906_01329.

## Reductive pentose phosphate cycle (Calvin cycle) (module M00165, partly present)
1) CO2 + D-Ribulose 1,5-bisphosphate => 3-Phospho-D-glycerate. Reaction R00024. No gene is listed for this step.
2) 3-Phospho-D-glycerate <=> 3-Phospho-D-glyceroyl phosphate. Reaction R01512 (pgk), as in step 7 of module M00001.
3) 3-Phospho-D-glyceroyl phosphate <=> D-Glyceraldehyde 3-phosphate. Reaction R01061 (BN906_00400), as in step 6 of module M00001.
4) D-Glyceraldehyde 3-phosphate <=> Glycerone phosphate. Reaction R01015 (tpiA), as in step 5 of module M00001.
5) D-Glyceraldehyde 3-phosphate + Glycerone phosphate <=> D-Fructose 1,6-bisphosphate. Reaction R01068 (BN906_00364, BN906_00533), as in step 4 of module M00001.
6) D-Fructose 1,6-bisphosphate => D-Fructose 6-phosphate. D-Fructose 1,6-bisphosphate + H2O <=> D-Fructose 6-phosphate + Orthophosphate (R00762, EC 3.1.3.11). Catalysed by fructose-1,6-bisphosphatase II: glpX (BN906_01070).
7) D-Fructose 6-phosphate + D-Glyceraldehyde 3-phosphate <=> D-Erythrose 4-phosphate + D-Xylulose 5-phosphate. Reaction R01067 (BN906_01435), as in step 1 of module M00007.
8) D-Erythrose 4-phosphate + Glycerone phosphate => Sedoheptulose 1,7-bisphosphate. Sedoheptulose 1,7-bisphosphate <=> Glycerone phosphate + D-Erythrose 4-phosphate (R01829, EC 4.1.2.13). Catalysed by fructose-bisphosphate aldolase, class II: BN906_00364, BN906_00533.
9) From the product of step 7: D-Erythrose 4-phosphate + D-Fructose 6-phosphate <=> Sedoheptulose 7-phosphate + D-Glyceraldehyde 3-phosphate. Reaction R08575 (BN906_00229), as in step 2 of module M00007.
10) From the product of step 8: Sedoheptulose 1,7-bisphosphate => Sedoheptulose 7-phosphate. Reaction R01845. No gene is listed for this step.
11) Sedoheptulose 7-phosphate + D-Glyceraldehyde 3-phosphate <=> D-Ribose 5-phosphate + D-Xylulose 5-phosphate. Reaction R01641 (BN906_01435), as in step 3 of module M00007.
12) D-Ribose 5-phosphate <=> D-Ribulose 5-phosphate. Reaction R01056 (BN906_00320), as in step 5 of module M00007.
13) From the product of step 11: D-Xylulose 5-phosphate <=> D-Ribulose 5-phosphate. Reaction R01529 (BN906_01316), as in step 4 of module M00007.
14) D-Ribulose 5-phosphate => D-Ribulose 1,5-bisphosphate. Reaction R01523. No gene is listed for this step.

## Pentose phosphate pathway (Pentose phosphate cycle) (module M00004, partly present)
1) beta-D-Glucose 6-phosphate => D-Glucono-1,5-lactone 6-phosphate. beta-D-Glucose 6-phosphate + NADP+ <=> D-Glucono-1,5-lactone 6-phosphate + NADPH + H+ (R02736, EC 1.1.1.363, 1.1.1.49). Catalysed by glucose-6-phosphate 1-dehydrogenase: BN906_02010. Alternatively: beta-D-Glucose 6-phosphate + NAD+ <=> D-Glucono-1,5-lactone 6-phosphate + NADH + H+ (R10907, EC 1.1.1.363). Catalysed by glucose-6-phosphate 1-dehydrogenase: BN906_02010.
2) D-Glucono-1,5-lactone 6-phosphate => 6-Phospho-D-gluconate. Reaction R02035. No gene is listed for this step.
3) 6-Phospho-D-gluconate => D-Ribulose 5-phosphate. 6-Phospho-D-gluconate + NADP+ <=> D-Ribulose 5-phosphate + CO2 + NADPH + H+ (R01528, EC 1.1.1.44). Catalysed by 6-phosphogluconate dehydrogenase: BN906_02011. Alternatively: 6-Phospho-D-gluconate + NAD+ <=> D-Ribulose 5-phosphate + CO2 + NADH + H+ (R10221, EC 1.1.1.343). Catalysed by 6-phosphogluconate dehydrogenase: BN906_02011.
4) D-Ribulose 5-phosphate <=> D-Xylulose 5-phosphate. Reaction R01529 (BN906_01316), as in step 4 of module M00007.
5) From the product of step 3: D-Ribulose 5-phosphate <=> D-Ribose 5-phosphate. Reaction R01056 (BN906_00320), as in step 5 of module M00007.
6) D-Ribose 5-phosphate + D-Xylulose 5-phosphate <=> Sedoheptulose 7-phosphate + D-Glyceraldehyde 3-phosphate. Reaction R01641 (BN906_01435), as in step 3 of module M00007.
7) Sedoheptulose 7-phosphate + D-Glyceraldehyde 3-phosphate <=> D-Erythrose 4-phosphate + D-Fructose 6-phosphate. Reaction R08575 (BN906_00229), as in step 2 of module M00007.
8) D-Erythrose 4-phosphate + D-Xylulose 5-phosphate <=> D-Fructose 6-phosphate + D-Glyceraldehyde 3-phosphate. Reaction R01067 (BN906_01435), as in step 1 of module M00007.
9) D-Fructose 6-phosphate <=> alpha-D-Glucose 6-phosphate. Reaction R13199 (pgi), as in step 2 of module M00001.
10) alpha-D-Glucose 6-phosphate <=> beta-D-Glucose 6-phosphate (R02739, EC 5.3.1.9). Catalysed by glucose-6-phosphate isomerase: pgi.

## Further reactions
- Acetyl-CoA => Malonyl-CoA. ATP + Acetyl-CoA + HCO3- <=> ADP + Orthophosphate + Malonyl-CoA (R00742, EC 6.4.1.2). Catalysed by acetyl-CoA carboxylase, biotin carboxylase subunit: BN906_00116; acetyl-CoA carboxylase biotin carboxyl carrier protein: BN906_00114.
- Fumarate <=> (S)-Malate. (S)-Malate <=> Fumarate + H2O (R01082, EC 4.2.1.2). Catalysed by fumarate hydratase subunit alpha: BN906_02813; fumarate hydratase subunit beta: BN906_02812.
- Crotonoyl-CoA <=> (S)-3-Hydroxybutanoyl-CoA. (S)-3-Hydroxybutanoyl-CoA <=> Crotonoyl-CoA + H2O (R03026, EC 4.2.1.150). Catalysed by short-chain-enoyl-CoA hydratase: BN906_00508, BN906_02665.
- Acetoacetyl-CoA <=> Acetyl-CoA. 2 Acetyl-CoA <=> CoA + Acetoacetyl-CoA (R00238, EC 2.3.1.9). Catalysed by acetyl-CoA C-acetyltransferase: BN906_00325.
- (R)-3-Hydroxybutanoyl-CoA <=> Crotonoyl-CoA. (R)-3-Hydroxybutanoyl-CoA <=> Crotonoyl-CoA + H2O (R03027, EC 4.2.1.55). Catalysed by 3-hydroxybutyryl-CoA dehydratase: maoC (BN906_00740).
- Pyruvate => Phosphoenolpyruvate. ATP + Pyruvate + Orthophosphate <=> AMP + Phosphoenolpyruvate + Diphosphate (R00206, EC 2.7.9.1). Catalysed by pyruvate, orthophosphate dikinase: BN906_02209.
- Pyruvate => Oxaloacetate. ATP + Pyruvate + HCO3- <=> ADP + Orthophosphate + Oxaloacetate (R00344, EC 6.4.1.1). Catalysed by pyruvate carboxylase: BN906_02422.
- Glycine => Ammonia. Glycine + Tetrahydrofolate + NAD+ <=> 5,10-Methylenetetrahydrofolate + Ammonia + CO2 + NADH + H+ (R01221, EC 1.4.1.27). Catalysed by dihydrolipoyl dehydrogenase: BN906_02244.
- (S)-Malate <=> Pyruvate. (S)-Malate + NAD+ <=> Pyruvate + CO2 + NADH + H+ (R00214, EC 1.1.1.38). Catalysed by malate dehydrogenase (oxaloacetate-decarboxylating): BN906_00378, BN906_02704.
- CO2 <=> CO. CO + H2O + 2 Oxidized ferredoxin <=> CO2 + 2 Reduced ferredoxin + 2 H+ (R07157, EC 1.2.7.4). Catalysed by anaerobic carbon-monoxide dehydrogenase catalytic subunit: BN906_01229.
- Formate + Tetrahydrofolate => 10-Formyltetrahydrofolate. Tetrahydrofolate + Formate + ATP <=> ADP + Orthophosphate + 10-Formyltetrahydrofolate (R00943, EC 6.3.4.3). Catalysed by formate--tetrahydrofolate ligase: BN906_02517.
- 10-Formyltetrahydrofolate => 5,10-Methenyltetrahydrofolate. 5,10-Methenyltetrahydrofolate + H2O <=> 10-Formyltetrahydrofolate + H+ (R01655, EC 3.5.4.9). Catalysed by methylenetetrahydrofolate dehydrogenase (NADP+) / methenyltetrahydrofolate cyclohydrolase: BN906_01716; methenyltetrahydrofolate cyclohydrolase: BN906_02516.
- 5,10-Methenyltetrahydrofolate => 5,10-Methylenetetrahydrofolate. 5,10-Methylenetetrahydrofolate + NADP+ <=> 5,10-Methenyltetrahydrofolate + NADPH (R01220, EC 1.5.1.5). Catalysed by methylenetetrahydrofolate dehydrogenase (NADP+) / methenyltetrahydrofolate cyclohydrolase: BN906_01716.
- Propanoyl-CoA => Propenoyl-CoA. Electron-transferring flavoprotein + Propanoyl-CoA <=> Reduced electron-transferring flavoprotein + Propenoyl-CoA (R04432, EC 1.3.8.1). Catalysed by butyryl-CoA dehydrogenase: BN906_00506, BN906_00744, BN906_02282.
- Dihydrolipoylprotein => Lipoylprotein. Dihydrolipoylprotein + NAD+ <=> Lipoylprotein + NADH + H+ (R03815, EC 1.8.1.4). Catalysed by dihydrolipoyl dehydrogenase: BN906_02244.
- 3-Phospho-D-glycerate => 3-Phosphonooxypyruvate. 3-Phospho-D-glycerate + NAD+ <=> 3-Phosphonooxypyruvate + NADH + H+ (R01513, EC 1.1.1.95). Catalysed by D-3-phosphoglycerate dehydrogenase / 2-oxoglutarate reductase: BN906_00728.
- D-Ribose 5-phosphate <=> 5-Phospho-alpha-D-ribose 1-diphosphate. ATP + D-Ribose 5-phosphate <=> AMP + 5-Phospho-alpha-D-ribose 1-diphosphate (R01049, EC 2.7.6.1). Catalysed by ribose-phosphate pyrophosphokinase: BN906_00171.
- L-Glutamate => L-threo-3-Methylaspartate. L-threo-3-Methylaspartate <=> L-Glutamate (R00262, EC 5.4.99.1). Catalysed by methylaspartate mutase sigma subunit: mutS_3 (BN906_02817); methylaspartate mutase epsilon subunit: mutE (BN906_02815).
- L-threo-3-Methylaspartate => Mesaconate. L-threo-3-Methylaspartate <=> Mesaconate + Ammonia (R03696, EC 4.3.1.2). Catalysed by methylaspartate ammonia-lyase: BN906_02814.
- 4-Hydroxybutanoic acid <=> 4-Hydroxybutyryl-CoA. 4-Hydroxybutanoic acid + Acetyl-CoA <=> 4-Hydroxybutyryl-CoA + Acetate (R05336, EC 2.8.3.-). Catalysed by 4-hydroxybutyrate CoA-transferase: BN906_00511.
- Butanoyl-CoA => Crotonoyl-CoA. Butanoyl-CoA + FAD <=> FADH2 + Crotonoyl-CoA (R01175, EC 1.3.8.1). Catalysed by butyryl-CoA dehydrogenase: BN906_00506, BN906_00744, BN906_02282.
- (S)-3-Hydroxybutanoyl-CoA <=> Acetoacetyl-CoA. (S)-3-Hydroxybutanoyl-CoA + NADP+ <=> Acetoacetyl-CoA + NADPH + H+ (R01976, EC 1.1.1.157). Catalysed by 3-hydroxybutyryl-CoA dehydrogenase: BN906_02660.
- 2-Oxoglutarate => Succinyl-CoA. 2-Oxoglutarate + CoA + NAD+ <=> Succinyl-CoA + CO2 + NADH + H+ (R08549, EC 1.2.1.105). Catalysed by dihydrolipoyl dehydrogenase: BN906_02244.
- alpha-D-Glucose 6-phosphate <=> beta-D-Fructose 6-phosphate (R02740, EC 5.3.1.9). Catalysed by glucose-6-phosphate isomerase: pgi.
- L-Serine => Ammonia + Pyruvate. L-Serine <=> Pyruvate + Ammonia (R00220, EC 4.3.1.17, 4.3.1.19). Catalysed by L-serine dehydratase: BN906_02176, BN906_02177; threonine dehydratase: BN906_02881.
- Ammonia => Carbamoyl phosphate. ATP + Ammonia + HCO3- <=> ADP + Carbamoyl phosphate + H2O (R00150, EC 2.7.2.2). Catalysed by carbamate kinase: BN906_02771.

## Modules complete in this genome
- Cysteine biosynthesis, serine => cysteine (M00021)
- Glycolysis, core module involving three-carbon compounds (M00002)
- PRPP biosynthesis, ribose-5P => PRPP (M00005)
- Glycolysis (Embden-Meyerhof pathway), glucose => pyruvate (M00001)
- Pentose phosphate pathway, non-oxidative phase, fructose-6P => ribose-5P (M00007)
- Phosphate acetyltransferase-acetate kinase pathway, acetyl-CoA => acetate (M00579)
- Pyruvate oxidation, pyruvate => acetyl-CoA (M00307)
